Porphyrin and chlorophyll metabolism in Castellaniella defragrans 65Phen
Subsystem of KBase model GCF_000612685.1, a genome-scale metabolic model of Castellaniella defragrans 65Phen. It holds 23 reactions and 14 genes.
The model file names no subsystems; reactions are grouped by the subsystem or pathway that their identifiers have in BiGG, VMH, KEGG or MetaCyc, so a group may be only a fragment of its pathway.

1. Uroporphyrinogen I carboxy-lyase, EC 4.1.1.37
   4 H+ + UroporphyrinogenI <=> 4 CO2 + CoproporphyrinogenI  (cytosol)
   Genes: BN940_RS17470

2. 5-aminolevulinate hydro-lyase (adding 5-aminolevulinate and cyclizing; porphobilinogen-forming), EC 4.2.1.24
   2 5-Aminolevulinate => 2 H2O + H+ + Porphobilinogen  (cytosol)
   Genes: BN940_RS01750

3. porphobilinogen:(4-[2-carboxyethyl]-3-[carboxymethyl]pyrrol-2-yl)methyltransferase (hydrolysing), EC 2.5.1.61, 4.3.1.8
   H2O + 4 Porphobilinogen => 4 NH3 + Hydroxymethylbilane  (cytosol)
   Genes: BN940_RS09170

4. Hydroxymethylbilane hydro-lyase(cyclizing), EC 4.2.1.75
   Hydroxymethylbilane => H2O + UroporphyrinogenIII  (cytosol)

5. Uroporphyrinogen-III carboxy-lyase, EC 4.1.1.37
   4 H+ + UroporphyrinogenIII <=> 4 CO2 + CoproporphyrinogenIII  (cytosol)
   Genes: BN940_RS17470

6. coproporphyrinogen-III:S-adenosyl-L-methionine oxidoreductase(decarboxylating), EC 1.3.98.3, 1.3.99.22
   2 S-Adenosyl-L-methionine + CoproporphyrinogenIII <=> 2 CO2 + 2 L-Methionine + ProtoporphyrinogenIX + 2 5'-Deoxyadenosine  (cytosol)
   Genes: BN940_RS07495

7. Coproporphyrinogen:oxygen oxidoreductase(decarboxylating), EC 1.3.3.3
   O2 + 2 H+ + CoproporphyrinogenIII <=> 2 H2O + 2 CO2 + ProtoporphyrinogenIX  (cytosol)
   Genes: BN940_RS11780

8. Protoporphyrinogen-IX:oxygen oxidoreductase, EC 1.3.3.4
   3 O2 + 2 ProtoporphyrinogenIX => 6 H2O + 2 Protoporphyrin  (cytosol)

9. protoheme ferro-lyase (protoporphyrin-forming), EC 4.99.1.1
   Protoporphyrin + Fe2+ <=> Heme + 2 H+  (cytosol)
   Genes: BN940_RS06340

10. protoheme IX farnesyltransferase, EC 2.5.1.-
   H2O + Heme + Farnesyldiphosphate <=> PPi + H+ + hemeO  (cytosol)
   Genes: BN940_RS01940

11. (S)-4-Amino-5-oxopentanoate 4,5-aminomutase, EC 5.4.3.8
   5-Aminolevulinate <=> L-Glutamate1-semialdehyde  (cytosol)
   Genes: BN940_RS17230

12. L-glutamate-semialdehyde: NADP+ oxidoreductase(L-glutamyl-tRNA(Glu)-forming), EC 1.2.1.70
   NADPH + H+ + L-Glutamyl-tRNA-Glu <=> NADP + L-Glutamate1-semialdehyde + tRNA-Glu  (cytosol)
   Genes: BN940_RS02890

13. L-Glutamate:tRNA(Glu) ligase (AMP-forming), EC 6.1.1.17, 6.1.1.24
   ATP + L-Glutamate + tRNA-Glu => PPi + AMP + H+ + L-Glutamyl-tRNA-Glu  (cytosol)
   Genes: BN940_RS17110

14. cobyrinate:L-glutamine amido-ligase (ADP-forming), EC 6.3.5.11
   2 H2O + 2 ATP + 2 L-Glutamine + Cobyrinate <=> 2 ADP + 2 Phosphate + 2 L-Glutamate + 2 H+ + Cob(II)yrinate diamide  (cytosol)
   Genes: BN940_RS17550

15. S-Adenosyl-L-methionine:uroporphyrin-III C-methyltransferase, EC 4.99.1.4
   2 H+ + Siroheme <=> Sirohydrochlorin + Fe2+  (cytosol)
   Genes: BN940_RS17610 and BN940_RS04515

16. Fe(II):oxygen oxidoreductase, EC 1.16.3.1
   O2 + 4 H+ + 4 Fe2+ <=> 2 H2O + 4 fe3  (cytosol)
   Genes: BN940_RS10040

17. S-Adenosyl-L-methionine:uroporphyrin-III C-methyltransferase, EC 1.3.1.76
   NAD + Precorrin 2 => NADH + 2 H+ + Sirohydrochlorin  (cytosol)

18. Nicotinate-nucleotide:dimethylbenzimidazole phospho-D-ribosyltransferase, EC 2.4.2.21
   Nicotinate ribonucleotide + Dimethylbenzimidazole => H+ + Niacin + alpha-Ribazole 5'-phosphate  (cytosol)

19. alpha-ribazole 5-phosphate phosphatase, EC 3.1.3.73
   H2O + alpha-Ribazole 5'-phosphate => Phosphate + alpha-Ribazole  (cytosol)

20. Adenosylcobalamin 5'-phosphate synthase, EC 2.7.8.26
   alpha-Ribazole + Adenosylcobinamide-GDP => H+ + GMP + Calomide  (cytosol)

21. ATP:cobinamide Cobeta-adenosyltransferase, EC 2.5.1.17
   ATP + H+ + Cobinamide => Triphosphate + Adenosyl cobinamide  (cytosol)

22. rxn04413, EC 2.7.1.156
   GTP + Adenosyl cobinamide => GDP + H+ + Adenosyl cobinamide phosphate  (cytosol)

23. Adenosyl cobinamide phosphate guanyltransferase, EC 2.7.7.62
   GTP + Adenosyl cobinamide phosphate => PPi + H+ + Adenosylcobinamide-GDP  (cytosol)

Genes: BN940_RS17470, BN940_RS09170, BN940_RS17110, BN940_RS01750, BN940_RS17230, BN940_RS07495, BN940_RS01940, BN940_RS11780, BN940_RS17550, BN940_RS10040, BN940_RS17610, BN940_RS04515, BN940_RS02890, BN940_RS06340